One subsystem of AGORA2 Escherichia coli E1167, a genome-scale metabolic model of Escherichia coli E1167, version 2.01: 19 reactions and 24 genes.

1. L-aspartate oxidase, EC 1.4.3.16
   L-aspartate + Water + O2 -> Hydrogen peroxide + Ammonium + Oxaloacetate  (cytosol)
   Genes: ERBG_RS13820 or WP_001094498.1

2. L-aspartate oxidase, EC 1.4.3.16
   L-aspartate + Fumarate -> proton + Iminoaspartate + Succinate  (cytosol)

3. quinolinate synthase, EC 4.1.99.-
   Dihydroxyacetone phosphate + Iminoaspartate -> 2 Water + hydrogenphosphate + quinolinate(2-)  (cytosol)
   Genes: 656372.3.3928.peg

4. Nicotinate-Nucleotide Diphosphorylase (Carboxylating), EC 2.4.2.19
   2 proton + 5-Phospho-alpha-D-ribose 1-diphosphate + quinolinate(2-) -> Carbon dioxide + Nicotinate D-ribonucleotide + Diphosphate  (cytosol)
   Genes: 656372.3.1773.peg

5. Nicotinate-Nucleotide Adenylyltransferase, EC 2.7.7.1, 2.7.7.18
   ATP + proton + Nicotinate D-ribonucleotide -> Deamino-NAD+ + Diphosphate  (cytosol)
   Genes: 656372.3.3501.peg

6. NAD synthase (nh3), EC 6.3.1.5, 6.3.5.1
   ATP + Deamino-NAD+ + Ammonium -> AMP + proton + Nicotinamide adenine dinucleotide + Diphosphate  (cytosol)
   Genes: 656372.3.950.peg

7. NAD Synthase (Glutamine-Hydrolysing), EC 6.3.5.1
   ATP + Deamino-NAD+ + L-glutamine + Water -> AMP + L-glutamate + proton + Nicotinamide adenine dinucleotide + Diphosphate  (cytosol)
   Genes: WP_000970091.1

8. Nicotinate-nucleotide dimethylbenzimidazole phosphoribosyltransferase, EC 2.4.2.21
   5,6-Dimethylbenzimidazole + Nicotinate D-ribonucleotide -> N1-(5-Phospho-alpha-D-ribosyl)-5,6-dimethylbenzimidazole + proton + Nicotinate  (cytosol)
   Genes: WP_001193777.1 or ERBG_RS17095

9. NAPRTase, EC 2.4.2.11
   proton + Nicotinate + 5-Phospho-alpha-D-ribose 1-diphosphate -> Nicotinate D-ribonucleotide + Diphosphate  (cytosol)
   Genes: ERBG_RS08425 or WP_001297200.1

10. Nicotinate D-Ribonucleotide Phosphohydrolase, EC 3.1.3.-, 3.1.3.5
   Water + Nicotinate D-ribonucleotide -> Nicotinate D-ribonucleoside + hydrogenphosphate  (cytosol)
   Genes: ERBG_RS07095

11. nucleotide phosphatase, EC 2.4.2.1
   proton + Nicotinate + alpha-D-Ribose 1-phosphate <-> Nicotinate D-ribonucleoside + hydrogenphosphate  (cytosol)
   Genes: ERBG_RS14920 or WP_000224877.1

12. L-aspartate oxidase, EC 1.4.3.16
   L-aspartate + O2 -> Hydrogen peroxide + proton + Iminoaspartate  (cytosol)
   Genes: 656372.3.1884.peg

13. NAD Kinase, EC 2.7.1.23
   ATP + Nicotinamide adenine dinucleotide -> ADP + proton + Nicotinamide adenine dinucleotide phosphate  (cytosol)
   Genes: ERBG_RS22595

14. NAD kinase (dTTP), EC 2.7.1.23
   dTTP + Nicotinamide adenine dinucleotide -> dTDP + proton + Nicotinamide adenine dinucleotide phosphate  (cytosol)
   Genes: ERBG_RS22595

15. nicotinamide-nucleotide adenylyltransferase, EC 2.7.7.1, 2.7.7.18
   ATP + proton + NMN -> Nicotinamide adenine dinucleotide + Diphosphate  (cytosol)
   Genes: ERBG_RS14895 or ERBG_RS06145

16. NMN phosphatase, EC 3.1.3.2
   ADP + proton + NMN -> ATP + N-Ribosylnicotinamide  (cytosol)
   Genes: ERBG_RS14895 or ERBG_RS14730

17. Purine-Nucleoside Phosphorylase, EC 2.4.2.-, 2.4.2.1
   hydrogenphosphate + N-Ribosylnicotinamide <-> proton + Nicotinamide + alpha-D-Ribose 1-phosphate  (cytosol)
   Genes: ERBG_RS14920 or WP_000224877.1

18. nicotinamidase, EC 3.5.1.19
   Water + Nicotinamide -> Nicotinate + Ammonium  (cytosol)
   Genes: ERBG_RS18115

19. NAD(P) transhydrogenase (B-specific), EC 1.6.1.1
   Nicotinamide adenine dinucleotide + Nicotinamide adenine dinucleotide phosphate - reduced <-> Nicotinamide adenine dinucleotide - reduced + Nicotinamide adenine dinucleotide phosphate  (cytosol)
   Genes: ERBG_RS00540 or ERBG_RS18920 or (WP_000014036.1 or ERBG_RS18925)

Subsystem: NAD metabolism